One subsystem of ecModel (SysBioChalmers/EnzymeConstrained_humanModels), a genome-scale metabolic model of Homo sapiens: 8 reactions and 7 genes.

1. (No1)
   FAD [cytosol] + H2O [cytosol] + 4.2735e-07 prot_P22413 [extracellular] -> AMP [cytosol] + FMN [cytosol] + 2 H+ [cytosol]
   Genes: ENPP1

2. (arm)
   FMN + H2O -> pmet_HMR_6507  (cytosol)
   Genes: ACP1 or PXYLP1 or ACP6

3. (No1)
   1.0767e-06 prot_P24666 [extracellular] + pmet_HMR_6507 [cytosol] -> Pi [cytosol] + riboflavin [cytosol]
   Genes: ACP1

4. (No1)
   ATP [cytosol] + riboflavin [cytosol] + 0.0027778 prot_Q969G6 [extracellular] -> ADP [cytosol] + FMN [cytosol] + H+ [cytosol]
   Genes: RFK

5. (No1)
   ATP [cytosol] + FMN [cytosol] + H+ [cytosol] + 3.7534e-05 prot_Q8NFF5 [extracellular] -> FAD [cytosol] + PPi [cytosol]
   Genes: FLAD1

6. (No2)
   0.00033793 prot_Q8TE99 [extracellular] + pmet_HMR_6507 [cytosol] -> Pi [cytosol] + riboflavin [cytosol]
   Genes: PXYLP1

7. (No3)
   1.1574e-06 prot_Q9NPH0 [extracellular] + pmet_HMR_6507 [cytosol] -> Pi [cytosol] + riboflavin [cytosol]
   Genes: ACP6

8. (No1)
   FAD [cytosol] + H+ [cytosol] + NADPH [cytosol] + 0.00092593 prot_P30043 [extracellular] -> FADH2 [cytosol] + NADP+ [cytosol]
   Genes: BLVRB

Genes: RFK, ACP1, PXYLP1, ACP6, FLAD1, ENPP1, BLVRB

Subsystem: Riboflavin metabolism